One subsystem of AGORA2 Rhodococcus erythropolis XP, a genome-scale metabolic model of Rhodococcus erythropolis XP, version 2.01: 46 reactions and 110 genes.

1. (S)-2-methylbutanoyl-CoA:enzyme N6-(dihydrolipoyl)lysine S-(2-methylbutanoyl)transferase, EC 2.3.1.168
   2-methylbutanoyl-CoA(4-) + dihydrolipoamide <=> S-(2-Methylbutanoyl)-dihydrolipoamide + CoA  (cytosol)
   Genes: KEI_RS0127460 or KEI_RS0111065
   MetaNetX MNXR80058

2. 3-methylbutanoyl-CoA:enzyme N6-(dihydrolipoyl)lysine, EC 2.3.1.168
   dihydrolipoamide + Isovaleryl-CoA <=> S-(2-Methylbutanoyl)-dihydrolipoamide + CoA  (cytosol)
   Genes: KEI_RS0111065 or KEI_RS0127460
   MetaNetX MNXR80105

3. LPAMMBT2, EC 1.2.4.4
   2-Methyl-1-hydroxybutyl-TPP + lipoamide <=> S-(2-Methylbutanoyl)-dihydrolipoamide + Thiamine diphosphate  (cytosol)
   Genes: (KEI_RS0111075 or KEI_RS0111825) and (KEI_RS0111825 or KEI_RS0111070)
   MetaNetX MNXR80309

4. Branched-chain alpha-keto acid dehydrogenase, E1 component, beta subunit (EC 1.2.4.4)
   3-methyl-2-oxobutanoate + H+ + Thiamine diphosphate => 2-Methyl-1-hydroxypropyl-TPP + CO2  (cytosol)
   Genes: (KEI_RS0111825 or KEI_RS0111070) and (KEI_RS0111075 or KEI_RS0111825)
   MetaNetX MNXR75110

5. LPAMMPT, EC 1.2.4.4
   2-Methyl-1-hydroxypropyl-TPP + lipoamide <=> S-(2-Methylpropanoyl)-dihydrolipoamide + Thiamine diphosphate  (cytosol)
   Genes: (KEI_RS0111070 or KEI_RS0111825) and (KEI_RS0111075 or KEI_RS0111825)
   MetaNetX MNXR80306

6. 2-methylpropanoyl-coa[c]:enzyme N6-(dihydrolipoyl)lysine, EC 2.3.1.168
   dihydrolipoamide + isobutyryl-CoA(4-) <=> S-(2-Methylpropanoyl)-dihydrolipoamide + CoA  (cytosol)
   Genes: KEI_RS0111065 or KEI_RS0127460
   MetaNetX MNXR79575

7. 3 methyl 2 oxopentanoate decarboxylase, EC 1.2.4.4
   3-methyl-2-oxopentanoate + H+ + Thiamine diphosphate => 2-Methyl-1-hydroxybutyl-TPP + CO2  (cytosol)
   Genes: (KEI_RS0111075 or KEI_RS0111825) and (KEI_RS0111070 or KEI_RS0111825)
   MetaNetX MNXR80308

8. 4-methyl-2-oxopentanoate decarboxylase, EC 1.2.4.4
   4-methyl-2-oxopentanoate + H+ + Thiamine diphosphate => 3-Methyl-1-hydroxybutyl-TPP + CO2  (cytosol)
   Genes: (KEI_RS0111825 or KEI_RS0111070) and (KEI_RS0111075 or KEI_RS0111825)
   MetaNetX MNXR75112

9. LPAMMBT, EC 1.2.4.4
   3-Methyl-1-hydroxybutyl-TPP + lipoamide <=> S-(3-Methylbutanoyl)-dihydrolipoamide + Thiamine diphosphate  (cytosol)
   Genes: (KEI_RS0111825 or KEI_RS0111070) and (KEI_RS0111825 or KEI_RS0111075)
   MetaNetX MNXR80307

10. (S)-2-Aceto-2-hydroxybutanoate pyruvate-lyase (carboxylating), EC 2.2.1.6
   2-Oxobutanoate + Hydroxy ethyl Thiamin diphosphate <=> (S)-2-Aceto-2-hydroxybutanoate + Thiamine diphosphate  (cytosol)
   Genes: 1078016.3.1474_6.peg or 1078016.3.4383_6.peg or 1078016.3.4384_7.peg or 1078016.3.6521_6.peg
   MetaNetX MNXR79679

11. (S)-2-Aceto-2-hydroxybutanoate isomerase, EC 1.1.1.86, 5.4.99.3
   (S)-2-Aceto-2-hydroxybutanoate <=> (R)-3-Hydroxy-3-methyl-2-oxopentanoate  (cytosol)
   Genes: KEI_RS0121575
   MetaNetX MNXR76597

12. (R)-2,3-Dihydroxy-3-methylpentanoate:NADP+ oxidoreductase, EC 1.1.1.86
   (R)-2,3-Dihydroxy-3-methylpentanoate + NADP+ <=> (R)-3-Hydroxy-3-methyl-2-oxopentanoate + H+ + NADPH  (cytosol)
   Genes: KEI_RS0121575
   MetaNetX MNXR83171

13. ketol-acid reductoisomerase (2-Acetolactate), EC 1.1.1.86
   (S)-2-Aceto-2-hydroxybutanoate + H+ + NADPH <=> (R)-2,3-Dihydroxy-3-methylpentanoate + NADP+  (cytosol)
   Genes: 1078016.3.4385.peg

14. Dihydroxy-acid dehydratase (2,3-dihydroxy-3-methylpentanoate), EC 4.2.1.9
   (R)-2,3-Dihydroxy-3-methylpentanoate => 3-methyl-2-oxopentanoate + H2O  (cytosol)
   Genes: 1078016.3.1262.peg or 1078016.3.4381.peg
   MetaNetX MNXR79704

15. Isoleucine Transaminase, EC 2.6.1.42
   2-Oxoglutarate + L-isoleucine <=> 3-methyl-2-oxopentanoate + L-glutamate  (cytosol)
   Genes: 1078016.3.5561_18.peg
   Rhea 24804; KEGG R02199; MetaNetX MNXR96228

16. Leucine Transaminase, EC 2.6.1.42, 2.6.1.6, 2.6.1.67
   2-Oxoglutarate + L-leucine <=> 4-methyl-2-oxopentanoate + L-glutamate  (cytosol)
   Genes: 1078016.3.5561_18.peg
   Rhea 18324; KEGG R01090; MetaNetX MNXR96229

17. Valine Transaminase, EC 2.6.1.42, 2.6.1.6
   2-Oxoglutarate + L-valine <=> 3-methyl-2-oxobutanoate + L-glutamate  (cytosol)
   Genes: 1078016.3.5561_18.peg
   KEGG R01214; MetaNetX MNXR96230

18. 3-methyl-2-oxobutanoate synthase, EC 2.3.3.13, 4.1.3.12
   3-Carboxy-3-hydroxy-4-methylpentanoate + CoA + H+ <=> 3-methyl-2-oxobutanoate + Acetyl-CoA + H2O  (cytosol)
   Genes: 1078016.3.2743.peg or 1078016.3.3383.peg
   MetaNetX MNXR3135

19. Valine dehydrogenase (NAD+), EC 1.4.1.23
   H2O + NAD+ + L-valine <=> 3-methyl-2-oxobutanoate + H+ + NADH + Ammonium  (cytosol)
   Genes: 1078016.3.2248.peg or 1078016.3.5976.peg
   MetaNetX MNXR93715

20. pyruvatethiamin diphosphate acetaldehydetransferase, EC 2.2.1.6
   H+ + Pyruvate + Thiamine diphosphate => CO2 + Hydroxy ethyl Thiamin diphosphate  (cytosol)
   Genes: ((KEI_RS37275 or KEI_RS0121565) and KEI_RS0121570) or (KEI_RS0111620 or KEI_RS0127740) or (KEI_RS0129440 and KEI_RS0129435)
   MetaNetX MNXR73600

21. 2-Acetolactate pyruvate-lyase (carboxylating), EC 2.2.1.6
   (S)-2-Acetolactate + Thiamine diphosphate <=> Hydroxy ethyl Thiamin diphosphate + Pyruvate  (cytosol)
   Genes: 1078016.3.1474_6.peg or 1078016.3.4383_6.peg or 1078016.3.4384_7.peg or 1078016.3.6521_6.peg
   MetaNetX MNXR70454

22. Lipoamide synthase, EC 1.2.4.1
   S-Acetyldihydrolipoamide + Thiamine diphosphate => Hydroxy ethyl Thiamin diphosphate + lipoamide  (cytosol)
   Genes: (KEI_RS0111620 or KEI_RS0127740) or (KEI_RS0129440 and KEI_RS0129435)
   MetaNetX MNXR79609

23. (S)-2-methylbutanoyl-coa[c]:acceptor 2,3-oxidoreductase, EC 1.3.8.1, 1.3.8.7, 1.3.99.12
   2-methylbutanoyl-CoA(4-) + FAD <=> 2-methylcrotonoyl-CoA(4-) + FADH2  (cytosol)
   Genes: KEI_RS0129300 or (KEI_RS0121050 or KEI_RS0120340)
   MetaNetX MNXR81481

24. 3-hydroxyisobutyryl-CoA hydrolase, EC 3.1.2.4
   (S)-3-Hydroxyisobutyryl-CoA + H2O => 3-hydroxy-2-methylpropanoate + CoA + H+  (cytosol)
   Genes: KEI_RS0129295
   MetaNetX MNXR32754

25. 3 hydroxyisobutyrate dehydrogenase, EC 1.1.1.31
   3-hydroxy-2-methylpropanoate + NAD+ => 2-methyl-3-oxopropanoate + H+ + NADH  (cytosol)
   Genes: (KEI_RS0126130 or KEI_RS0129290) or (KEI_RS0132450 or KEI_RS0132105 or KEI_RS0101325 or KEI_RS0109520 or KEI_RS0106050 or KEI_RS0113370 or KEI_RS0109285 or KEI_RS0106920 or KEI_RS0123580)
   MetaNetX MNXR2960

26. methylmalonate-semialdehyde dehydrogenase, EC 1.2.1.27
   2-methyl-3-oxopropanoate + CoA + NAD+ => CO2 + NADH + Propanoyl-CoA  (cytosol)
   Genes: (KEI_RS0119995 or KEI_RS0133270 or KEI_RS0107225) or KEI_RS0129305
   MetaNetX MNXR3609

27. (S)-2-methylbutanoyl-CoA:oxygen 2,3-oxidoreductase, EC 1.3.8.1
   2 2-methylbutanoyl-CoA(4-) + O2 => 2 2-methylcrotonoyl-CoA(4-) + 2 H2O  (cytosol)
   Genes: KEI_RS0112105 or (KEI_RS0113470 or KEI_RS0105640 or KEI_RS0113475 or KEI_RS0106460 or KEI_RS0107155 or KEI_RS0106905 or KEI_RS0106885 or KEI_RS0107000 or KEI_RS0123240 or KEI_RS0115750 or KEI_RS0105285 or KEI_RS0132045 or KEI_RS0106045 or KEI_RS0115190 or KEI_RS36395 or KEI_RS0119385 or KEI_RS0132060 or KEI_RS0106580 or KEI_RS0105680 or KEI_RS0132435 or KEI_RS0107345 or KEI_RS0100405)
   MetaNetX MNXR79601

28. 3-Methylbutanoyl-CoA:(acceptor) 2,3-oxidoreductase, EC 1.3.8.4
   FAD + Isovaleryl-CoA <=> 3-methylbut-2-enoyl-CoA(4-) + FADH2  (cytosol)
   Genes: KEI_RS0100420 or KEI_RS0100025 or KEI_RS0132010
   MetaNetX MNXR81484

29. Methylcrotonyl-CoA carboxylase, EC 6.4.1.4
   3-methylbut-2-enoyl-CoA(4-) + ATP + Bicarbonate <=> trans-3-methylglutaconyl-CoA(5-) + ADP + H+ + phosphate  (cytosol)
   Genes: (KEI_RS0100030 or KEI_RS0129840 or KEI_RS0100410 or KEI_RS0133935) or (unknown gene and (KEI_RS0133930 or KEI_RS0100415 or KEI_RS0100035))
   MetaNetX MNXR3438

30. (S)-3-Hydroxy-3-methylglutaryl-CoA hydro-lyase, EC 4.2.1.18
   Hydroxymethylglutaryl-CoA <=> trans-3-methylglutaconyl-CoA(5-) + H2O  (cytosol)
   Genes: KEI_RS0133945 or KEI_RS0100400
   MetaNetX MNXR3519

31. acyl-CoA dehydrogenase (Isobutiryl-CoA), EC 1.3.8.1
   2 isobutyryl-CoA(4-) + O2 => 2 2-Methylprop-2-enoyl-CoA + 2 H2O  (cytosol)
   Genes: KEI_RS0132060 or KEI_RS0115190 or KEI_RS0119385 or KEI_RS36395 or KEI_RS0106580 or KEI_RS0105680 or KEI_RS0132435 or KEI_RS0107345 or KEI_RS0100405 or KEI_RS0105640 or KEI_RS0113470 or KEI_RS0106905 or KEI_RS0107155 or KEI_RS0113475 or KEI_RS0106460 or KEI_RS0107000 or KEI_RS0106885 or KEI_RS0123240 or KEI_RS0115750 or KEI_RS0105285 or KEI_RS0132045 or KEI_RS0106045
   MetaNetX MNXR428

32. 2-Methylpropanoyl-coa[c]:(acceptor) 2,3-oxidoreductase, EC 1.3.8.1, 1.3.8.7, 1.3.99.12
   FAD + isobutyryl-CoA(4-) <=> 2-Methylprop-2-enoyl-CoA + FADH2  (cytosol)
   Genes: KEI_RS0129300 or (KEI_RS0120340 or KEI_RS0121050)
   MetaNetX MNXR81485

33. dihydroxy-acid dehydratase (2,3-dihydroxy-3-methylbutanoate), EC 4.2.1.9
   (R)-2,3-Dihydroxy-3-methylbutanoate => 3-methyl-2-oxobutanoate + H2O  (cytosol)
   Genes: 1078016.3.1262.peg or 1078016.3.4381.peg
   MetaNetX MNXR68691

34. (2R,3S)-3-methylmalate:NAD+ oxidoreductase
   D-erythro-3-Methylmalate + NAD+ => 2-Oxobutanoate + CO2 + NADH  (cytosol)
   Genes: 1078016.3.4387.peg or 1078016.3.5232.peg

35. 3-isopropylmalate dehydrogenase (EC 1.1.1.85)
   3-Carboxy-2-hydroxy-4-methylpentanoate + NAD+ <=> 3-Carboxy-4-methyl-2-oxopentanoate + H+ + NADH  (cytosol)
   Genes: 1078016.3.4387.peg or 1078016.3.5232.peg
   MetaNetX MNXR3132

36. 2-Oxo-4-methyl-3-carboxypentanoate decarboxylation, EC 1.1.1.85
   3-Carboxy-4-methyl-2-oxopentanoate + H+ => 4-methyl-2-oxopentanoate + CO2  (cytosol)
   MetaNetX MNXR3962

37. 3-isopropylmalate dehydratase, EC 4.2.1.33
   3-Carboxy-2-hydroxy-4-methylpentanoate <=> 2-Isopropylmaleate + H2O  (cytosol)
   Genes: 1078016.3.4394_15.peg or 1078016.3.4395_16.peg
   MetaNetX MNXR3134

38. 2-isopropylmalate hydratase, EC 4.2.1.33
   2-Isopropylmaleate + H2O <=> 3-Carboxy-3-hydroxy-4-methylpentanoate  (cytosol)
   Genes: 1078016.3.4394_15.peg or 1078016.3.4395_16.peg
   MetaNetX MNXR3133

39. ketol-acid reductoisomerase (2,3-dihydroxy-3-methylbutanoate), EC 1.1.1.86
   (R)-2,3-Dihydroxy-3-methylbutanoate + NADP+ <=> (S)-2-Acetolactate + H+ + NADPH  (cytosol)
   Genes: 1078016.3.4385.peg
   MetaNetX MNXR69294

40. (S)-2-Acetolactate isomerase, EC 5.4.99.3, 1.1.1.86
   (S)-2-Acetolactate <=> 2-Oxo-3-hydroxyisovalerate  (cytosol)
   Genes: 1078016.3.4385.peg
   MetaNetX MNXR74397

41. ketol-acid reductoisomerase (2,3-dihydroxy-3-methylbutanoate), EC 1.1.1.86
   (R)-2,3-Dihydroxy-3-methylbutanoate + NADP+ <=> 2-Oxo-3-hydroxyisovalerate + H+ + NADPH  (cytosol)
   Genes: 1078016.3.4385.peg
   MetaNetX MNXR74267

42. L-leucine:NAD+ oxidoreductase(deaminating) irreversible
   H2O + L-leucine + NAD+ => 4-methyl-2-oxopentanoate + H+ + NADH + Ammonium  (cytosol)
   Genes: 1078016.3.2248.peg or 1078016.3.5976.peg

43. ile-L[c]:nad[c]+ oxidoreductase(deaminating) irreversible
   H2O + L-isoleucine + NAD+ => 3-methyl-2-oxopentanoate + H+ + NADH + Ammonium  (cytosol)
   Genes: 1078016.3.2248.peg or 1078016.3.5976.peg

44. 2-Methylacetyl-CoA thiolase, EC 2.3.1.16
   2-methylacetoacetyl-CoA(4-) + CoA => Acetyl-CoA + Propanoyl-CoA  (cytosol)
   Genes: KEI_RS0113365 or (KEI_RS0116930 or KEI_RS0105645 or KEI_RS0112420 or KEI_RS0117435 or KEI_RS0115780 or KEI_RS0112085 or KEI_RS0108565 or KEI_RS0105600 or KEI_RS0123585 or KEI_RS0128980 or KEI_RS0132440 or KEI_RS0113465 or KEI_RS0115965 or KEI_RS0102350 or KEI_RS0106465 or KEI_RS0109290 or KEI_RS0103570 or KEI_RS0106915 or KEI_RS0132095 or KEI_RS0103575 or KEI_RS0130800)
   MetaNetX MNXR342

45. methylmalonate-semialdehyde dehydrogenase (malonic semialdehyde), EC 1.2.1.27
   CoA + 3-oxopropanoate + NAD+ => Acetyl-CoA + CO2 + NADH  (cytosol)
   Genes: (KEI_RS0107225 or KEI_RS0133270 or KEI_RS0119995) or KEI_RS0129305
   MetaNetX MNXR3607

46. 3-oxoacid CoA-transferase (Succinyl-CoA: acetoacetate), EC 2.8.3.5
   Acetoacetate + Succinyl-CoA => Acetoacetyl-CoA + Succinate  (cytosol)
   Genes: (KEI_RS0107485 or KEI_RS0119150) or (KEI_RS0107490 or KEI_RS0119145 or KEI_RS0100010)

Subsystem: Valine, leucine, and isoleucine metabolism